1206743.4 (emmamglass/ProbioticsAndWomensHealth): Fatty acid biosynthesis
Organism: Nocardia veterana NBRC 100344
43 reactions and 99 genes.
The model file names no subsystems; reactions are grouped by the subsystem or pathway that their identifiers have in BiGG, VMH, KEGG or MetaCyc, so a group may be only a fragment of its pathway.
Identifiers like bli:BL01325 are KEGG genes, often of other species, which seem to stand in for this genome's matching genes.

1. Acyl-Coenzyme A Ligase (rxn37337_c), EC 6.2.1.3
   Palmitate + ATP + CoA => PPi + AMP + H+ + Palmitoyl-CoA  (cytosol)
   Genes: bli:BL01325 or rcr:NCTC10994_02441 or nno:NONO_c63950 or nno:NONO_c36190 or paut:Pdca_08510 or nno:NONO_c06640 or nno:NONO_c25300 or rme:Rmet_2525 or roa:Pd630_LPD00108 or rcr:NCTC10994_02945 or rha:RHA1_ro04492 or ntp:CRH09_03505 or atm:ANT_28660 or nno:NONO_c37410 or dalk:DSCA_13500 or sls:SLINC_6347 or ppuu:PputUW4_02073 or gru:GCWB2_17785 or rhq:IM25_03965 or mmi:MMAR_1948 or mpa:MAP_3601 or aoi:AORI_6599 or pset:THL1_3625 or rpa:RPA3299 or nsl:BOX37_15865 or nsr:NS506_03297 or rpb:RPB_4080 or brk:CWS35_13805 or mgro:FZ046_25530 or nno:NONO_c35380 or rop:ROP_24880 or pcay:FRD00_02415 or pfl:PFL_3528 or actw:F7P10_04615 or nno:NONO_c63780 or mrm:A7982_09042

2. (3R)-3-Hydroxypalmitoyl-[acyl-carrier-protein]:NADP+ oxidoreductase (rxn31257_c), EC 1.1.1.100, 2.3.1.85, 2.3.1.86
   R-3-hydroxypalmitoyl-acyl-carrierprotein- + NADP + 2 H+ <=> 3-oxohexadecanoyl-acp + NADPH  (cytosol)
   Genes: pko:PKOR_18575 or nah:F5544_23835 or mthn:4412656_03540 or rsp:RSP_0610 or nsl:BOX37_21985 or sge:DWG14_00465 or sma:SAVERM_2370 or rle:RL1193 or ntp:CRH09_08550 or acti:UA75_22775 or nno:NONO_c20490 or kphy:AOZ06_42165 or mye:AB431_25155 or amyy:YIM_48085 or nno:NONO_c75680 or dwd:DSCW_59070 or rer:RER_51740 or sma:SAVERM_7259 or lao:AOX59_14445 or rrz:CS378_12025 or nno:NONO_c74110 or nfa:NFA_25910 or lpav:PLANPX_5067 or dwd:DSCW_59060 or mkr:MKOR_21940 or asd:AS9A_3620 or nno:NONO_c05140 or smd:Smed_3570 or aba:Acid345_0265 or ntp:CRH09_24595 or abq:ABAZ39_29590 or anh:A6F65_02134 or hyh:D3Y59_07045 or psed:DM292_09435 or pkb:B4V02_01390 or sur:STAUR_2087 or amd:AMED_4941 or pol:Bpro_3969 or mye:AB431_15990 or pyg:AWM70_19180 or nno:NONO_c23190 or bcv:Bcav_2474 or sld:T261_8569 or pbd:PBOR_34130 or bsol:FSW04_25020

3. 3-oxoacyl-[acyl-carrier-protein] synthase (rxn31276_c), EC 2.3.1.179, 2.3.1.180, 2.3.1.41
   Myristoyl-ACP + Malonyl-acyl-carrierprotein- <=> CO2 + 3-oxohexadecanoyl-acp + ACP  (cytosol)
   Genes: nah:F5544_16225 or ntp:CRH09_08550 or asd:AS9A_3620 or acta:C1701_06050 or aab:A4R43_18085

4. Fatty-Acyl-Acp Hydrolase (N-C8:0) (rxn34727_c), EC 3.1.2.-, 3.1.2.14
   Octanoyl-ACP + H2O <=> octanoate + ACP + H+  (cytosol)
   Genes: dca:Desca_0508 or lfb:C1X05_14395 or taz:TREAZ_2032

5. Fatty-Acyl-Acp Hydrolase (N-C10:0) (rxn34719_c), EC 3.1.2.-, 3.1.2.14
   Decanoyl-ACP + H2O <=> Decanoate + H+ + ACP  (cytosol)
   Genes: dca:Desca_0508 or lfb:C1X05_14395 or taz:TREAZ_2032

6. 3.1.2.21-RXN (rxn37968_c), EC 3.1.2.14
   Dodecanoyl-ACP + H2O <=> ddca + H+ + ACP  (cytosol)
   Genes: dca:Desca_0508 or lfb:C1X05_14395 or taz:TREAZ_2032

7. 3-oxo-hexanoyl-[acyl-carrier protein] synthase (rxn38482_c), EC 2.3.1.179, 2.3.1.180, 2.3.1.41
   Butyryl-ACP + Malonyl-acyl-carrierprotein- <=> CO2 + 3-Oxohexanoyl-[acp] + ACP  (cytosol)
   Genes: nah:F5544_16225 or ntp:CRH09_08550 or asd:AS9A_3620 or acta:C1701_06050 or aab:A4R43_18085

8. 3-Hydroxyhexanoyl-[Acyl-Carrier Protein] Reductase (rxn38484_c), EC 1.1.1.100, 2.3.1.85, 2.3.1.86
   D-3-Hydroxyhexanoyl-[acp] + NADP <=> 3-Oxohexanoyl-[acp] + NADPH  (cytosol)
   Genes: pko:PKOR_18575 or nah:F5544_23835 or mthn:4412656_03540 or rsp:RSP_0610 or nsl:BOX37_21985 or sge:DWG14_00465 or sma:SAVERM_2370 or rle:RL1193 or ntp:CRH09_08550 or acti:UA75_22775 or nno:NONO_c20490 or kphy:AOZ06_42165 or mye:AB431_25155 or amyy:YIM_48085 or nno:NONO_c75680 or dwd:DSCW_59070 or rer:RER_51740 or sma:SAVERM_7259 or lao:AOX59_14445 or rrz:CS378_12025 or nno:NONO_c74110 or nfa:NFA_25910 or lpav:PLANPX_5067 or dwd:DSCW_59060 or mkr:MKOR_21940 or asd:AS9A_3620 or nno:NONO_c05140 or smd:Smed_3570 or aba:Acid345_0265 or ntp:CRH09_24595 or abq:ABAZ39_29590 or anh:A6F65_02134 or hyh:D3Y59_07045 or psed:DM292_09435 or pkb:B4V02_01390 or sur:STAUR_2087 or amd:AMED_4941 or pol:Bpro_3969 or mye:AB431_15990 or pyg:AWM70_19180 or nno:NONO_c23190 or bcv:Bcav_2474 or sld:T261_8569 or pbd:PBOR_34130 or bsol:FSW04_25020

9. 3-oxo-decanoyl-[acyl-carrier protein] synthase (rxn38486_c), EC 2.3.1.179, 2.3.1.180, 2.3.1.41
   Octanoyl-ACP + Malonyl-acyl-carrierprotein- <=> CO2 + 3-oxodecanoyl-acp + ACP  (cytosol)
   Genes: nah:F5544_16225 or ntp:CRH09_08550 or asd:AS9A_3620 or acta:C1701_06050 or aab:A4R43_18085

10. (3R)-3-Hydroxydecanoyl-[acyl-carrier-protein]:NADP+ oxidoreductase (rxn31255_c), EC 1.1.1.100, 2.3.1.85, 2.3.1.86
   (R)-3-Hydroxydecanoyl-[acyl-carrier protein] + NADP <=> 3-oxodecanoyl-acp + NADPH + H+  (cytosol)
   Genes: pko:PKOR_18575 or nah:F5544_23835 or mthn:4412656_03540 or rsp:RSP_0610 or nsl:BOX37_21985 or sge:DWG14_00465 or sma:SAVERM_2370 or rle:RL1193 or ntp:CRH09_08550 or acti:UA75_22775 or nno:NONO_c20490 or kphy:AOZ06_42165 or mye:AB431_25155 or amyy:YIM_48085 or nno:NONO_c75680 or dwd:DSCW_59070 or rer:RER_51740 or sma:SAVERM_7259 or lao:AOX59_14445 or rrz:CS378_12025 or nno:NONO_c74110 or nfa:NFA_25910 or lpav:PLANPX_5067 or dwd:DSCW_59060 or mkr:MKOR_21940 or asd:AS9A_3620 or nno:NONO_c05140 or smd:Smed_3570 or aba:Acid345_0265 or ntp:CRH09_24595 or abq:ABAZ39_29590 or anh:A6F65_02134 or hyh:D3Y59_07045 or psed:DM292_09435 or pkb:B4V02_01390 or sur:STAUR_2087 or amd:AMED_4941 or pol:Bpro_3969 or mye:AB431_15990 or pyg:AWM70_19180 or nno:NONO_c23190 or bcv:Bcav_2474 or sld:T261_8569 or pbd:PBOR_34130 or bsol:FSW04_25020

11. Beta-Ketoacyl-Acp Synthetase (rxn38490_c), EC 2.3.1.179, 2.3.1.180, 2.3.1.41
   Dodecanoyl-ACP + Malonyl-acyl-carrierprotein- <=> CO2 + 3-oxotetradecanoyl-acp + ACP  (cytosol)
   Genes: nah:F5544_16225 or ntp:CRH09_08550 or asd:AS9A_3620 or acta:C1701_06050 or aab:A4R43_18085

12. 3-Oxo-Meristoyl-[Acyl-Carrier Protein] Reductase (rxn38492_c), EC 1.1.1.100, 2.3.1.85, 2.3.1.86
   HMA + NADP <=> 3-oxotetradecanoyl-acp + NADPH  (cytosol)
   Genes: pko:PKOR_18575 or nah:F5544_23835 or mthn:4412656_03540 or rsp:RSP_0610 or nsl:BOX37_21985 or sge:DWG14_00465 or sma:SAVERM_2370 or rle:RL1193 or ntp:CRH09_08550 or acti:UA75_22775 or nno:NONO_c20490 or kphy:AOZ06_42165 or mye:AB431_25155 or amyy:YIM_48085 or nno:NONO_c75680 or dwd:DSCW_59070 or rer:RER_51740 or sma:SAVERM_7259 or lao:AOX59_14445 or rrz:CS378_12025 or nno:NONO_c74110 or nfa:NFA_25910 or lpav:PLANPX_5067 or dwd:DSCW_59060 or mkr:MKOR_21940 or asd:AS9A_3620 or nno:NONO_c05140 or smd:Smed_3570 or aba:Acid345_0265 or ntp:CRH09_24595 or abq:ABAZ39_29590 or anh:A6F65_02134 or hyh:D3Y59_07045 or psed:DM292_09435 or pkb:B4V02_01390 or sur:STAUR_2087 or amd:AMED_4941 or pol:Bpro_3969 or mye:AB431_15990 or pyg:AWM70_19180 or nno:NONO_c23190 or bcv:Bcav_2474 or sld:T261_8569 or pbd:PBOR_34130 or bsol:FSW04_25020

13. 3-oxo-octanoyl-[acyl-carrier protein] synthase (rxn38485_c), EC 2.3.1.179, 2.3.1.180, 2.3.1.41
   Hexanoyl-ACP + H+ + Malonyl-acyl-carrierprotein- <=> CO2 + 3-oxooctanoyl-acp + ACP  (cytosol)
   Genes: nah:F5544_16225 or ntp:CRH09_08550 or asd:AS9A_3620 or acta:C1701_06050 or aab:A4R43_18085

14. (3R)-3-Hydroxyoctanoyl-[acyl-carrier-protein]:NADP+ oxidoreductase (rxn31256_c), EC 1.1.1.100, 2.3.1.85, 2.3.1.86
   (R)-3-Hydroxyoctanoyl-[acyl-carrier protein] + NADP <=> 3-oxooctanoyl-acp + NADPH + H+  (cytosol)
   Genes: pko:PKOR_18575 or nah:F5544_23835 or mthn:4412656_03540 or rsp:RSP_0610 or nsl:BOX37_21985 or sge:DWG14_00465 or sma:SAVERM_2370 or rle:RL1193 or ntp:CRH09_08550 or acti:UA75_22775 or nno:NONO_c20490 or kphy:AOZ06_42165 or mye:AB431_25155 or amyy:YIM_48085 or nno:NONO_c75680 or dwd:DSCW_59070 or rer:RER_51740 or sma:SAVERM_7259 or lao:AOX59_14445 or rrz:CS378_12025 or nno:NONO_c74110 or nfa:NFA_25910 or lpav:PLANPX_5067 or dwd:DSCW_59060 or mkr:MKOR_21940 or asd:AS9A_3620 or nno:NONO_c05140 or smd:Smed_3570 or aba:Acid345_0265 or ntp:CRH09_24595 or abq:ABAZ39_29590 or anh:A6F65_02134 or hyh:D3Y59_07045 or psed:DM292_09435 or pkb:B4V02_01390 or sur:STAUR_2087 or amd:AMED_4941 or pol:Bpro_3969 or mye:AB431_15990 or pyg:AWM70_19180 or nno:NONO_c23190 or bcv:Bcav_2474 or sld:T261_8569 or pbd:PBOR_34130 or bsol:FSW04_25020

15. Acetoacetyl-[Acyl-Carrier Protein] Synthase (rxn37965_c), EC 2.3.1.179, 2.3.1.180, 2.3.1.41
   Acetyl-ACP + Malonyl-acyl-carrierprotein- <=> CO2 + Acetoacetyl-ACP + ACP  (cytosol)
   Genes: nah:F5544_16225 or ntp:CRH09_08550 or asd:AS9A_3620 or acta:C1701_06050 or aab:A4R43_18085

16. (3R)-3-Hydroxybutanoyl-[acyl-carrier protein]:NADP+ oxidoreductase (rxn31254_c), EC 1.1.1.100, 2.3.1.85, 2.3.1.86
   (R)-3-Hydroxybutanoyl-[acyl-carrier protein] + NADP <=> Acetoacetyl-ACP + NADPH  (cytosol)
   Genes: pko:PKOR_18575 or nah:F5544_23835 or mthn:4412656_03540 or rsp:RSP_0610 or nsl:BOX37_21985 or sge:DWG14_00465 or sma:SAVERM_2370 or rle:RL1193 or ntp:CRH09_08550 or acti:UA75_22775 or nno:NONO_c20490 or kphy:AOZ06_42165 or mye:AB431_25155 or amyy:YIM_48085 or nno:NONO_c75680 or dwd:DSCW_59070 or rer:RER_51740 or sma:SAVERM_7259 or lao:AOX59_14445 or rrz:CS378_12025 or nno:NONO_c74110 or nfa:NFA_25910 or lpav:PLANPX_5067 or dwd:DSCW_59060 or mkr:MKOR_21940 or asd:AS9A_3620 or nno:NONO_c05140 or smd:Smed_3570 or aba:Acid345_0265 or ntp:CRH09_24595 or abq:ABAZ39_29590 or anh:A6F65_02134 or hyh:D3Y59_07045 or psed:DM292_09435 or pkb:B4V02_01390 or sur:STAUR_2087 or amd:AMED_4941 or pol:Bpro_3969 or mye:AB431_15990 or pyg:AWM70_19180 or nno:NONO_c23190 or bcv:Bcav_2474 or sld:T261_8569 or pbd:PBOR_34130 or bsol:FSW04_25020

17. 3-oxo-dodecanoyl-[acyl-carrier protein] synthase (rxn38487_c), EC 2.3.1.179, 2.3.1.180, 2.3.1.41
   Decanoyl-ACP + Malonyl-acyl-carrierprotein- <=> CO2 + 3-oxododecanoyl-acp + ACP  (cytosol)
   Genes: nah:F5544_16225 or ntp:CRH09_08550 or asd:AS9A_3620 or acta:C1701_06050 or aab:A4R43_18085

18. 3-Oxo-Dodecanoyl-[Acyl-Carrier Protein] Reductase (rxn38489_c), EC 1.1.1.100, 2.3.1.85, 2.3.1.86
   D-3-Hydroxydodecanoyl-[acp] + NADP <=> 3-oxododecanoyl-acp + NADPH  (cytosol)
   Genes: pko:PKOR_18575 or nah:F5544_23835 or mthn:4412656_03540 or rsp:RSP_0610 or nsl:BOX37_21985 or sge:DWG14_00465 or sma:SAVERM_2370 or rle:RL1193 or ntp:CRH09_08550 or acti:UA75_22775 or nno:NONO_c20490 or kphy:AOZ06_42165 or mye:AB431_25155 or amyy:YIM_48085 or nno:NONO_c75680 or dwd:DSCW_59070 or rer:RER_51740 or sma:SAVERM_7259 or lao:AOX59_14445 or rrz:CS378_12025 or nno:NONO_c74110 or nfa:NFA_25910 or lpav:PLANPX_5067 or dwd:DSCW_59060 or mkr:MKOR_21940 or lkm:EFP84_19320 or asd:AS9A_3620 or nno:NONO_c05140 or smd:Smed_3570 or aba:Acid345_0265 or ntp:CRH09_24595 or abq:ABAZ39_29590 or anh:A6F65_02134 or hyh:D3Y59_07045 or psed:DM292_09435 or pkb:B4V02_01390 or sur:STAUR_2087 or amd:AMED_4941 or pol:Bpro_3969 or mye:AB431_15990 or pyg:AWM70_19180 or nno:NONO_c23190 or bcv:Bcav_2474 or sld:T261_8569 or pbd:PBOR_34130 or bsol:FSW04_25020

19. 3-Oxoacyl-[Acyl-Carrier-Protein] Synthase Homolog (rxn30096_c), EC 2.3.1.-, 2.3.1.179, 2.3.1.41
   hexadecanoyl-acp + H+ + Malonyl-acyl-carrierprotein- <=> 3-Oxostearoyl-[acp] + CO2 + ACP  (cytosol)
   Genes: nah:F5544_16225 or ntp:CRH09_08550 or asd:AS9A_3620 or acta:C1701_06050 or aab:A4R43_18085

20. FabD (rxn30156_c), EC 2.3.1.39, 2.3.1.85, 2.3.1.86
   H+ + Malonyl-CoA + ACP <=> CoA + Malonyl-acyl-carrierprotein-  (cytosol)
   Genes: ntp:CRH09_08550 or nno:NONO_c20840 or lkm:EFP84_19320 or asd:AS9A_3620 or nno:NONO_c04040

21. 3-oxoacyl-[acyl-carrier-protein] synthase III, beta-ketoacyl-ACP synthase III / 3-ketoacyl-acyl carrier protein synthase III (KAS III) (rxn31225_c), EC 2.3.1.179, 2.3.1.180, 2.3.1.38
   Acetyl-CoA + ACP <=> CoA + Acetyl-ACP  (cytosol)
   Genes: ntp:CRH09_08550 or lkm:EFP84_19320 or asd:AS9A_3620

22. ACCOACr (rxn38011_c), EC 6.4.1.2
   ATP + Acetyl-CoA + H2CO3 => ADP + Phosphate + H+ + Malonyl-CoA  (cytosol)
   Genes: ssyi:EKG83_16365 or nno:NONO_c20810 or ntp:CRH09_32415 or ssyi:EKG83_16335 or fal:FRAAL3198 or lfr:LC40_0226 or nno:NONO_c68560 or ntp:CRH09_06545

23. Fatty-Acid Synthase (rxn31323_c), EC 2.3.1.85, 2.3.1.86, 4.2.1.58
   (R)-3-Hydroxyoctanoyl-[acyl-carrier protein] <=> (2E)-Octenoyl-[acp] + H2O  (cytosol)
   Genes: ntp:CRH09_08550 or lkm:EFP84_19320 or asd:AS9A_3620

24. Trans Oct-2-Enoyl-[Acp] Reductase (rxn25746_c), EC 1.3.1.9, 2.3.1.86
   NAD + Octanoyl-ACP <=> NADH + H+ + (2E)-Octenoyl-[acp]  (cytosol)
   Genes: ntp:CRH09_08550 or asd:AS9A_3620 or caba:SBC2_30110

25. Enoyl-[Acyl-Carrier-Protein] Reductase (Nadph) (N-C8:0) (rxn34718_c), EC 1.3.1.10, 1.3.1.39, 2.3.1.85
   NADPH + H+ + (2E)-Octenoyl-[acp] <=> NADP + Octanoyl-ACP  (cytosol)
   Genes: lkm:EFP84_19320 or caba:SBC2_30110

26. Fatty-Acid Synthase (rxn31326_c), EC 2.3.1.85, 2.3.1.86, 4.2.1.59
   HMA <=> (2E)-Tetradecenoyl-[acp] + H2O  (cytosol)
   Genes: ntp:CRH09_08550 or lkm:EFP84_19320 or asd:AS9A_3620

27. C-acyltransferase(decarboxylating, oxoacyl- and enoyl-reducing) (rxn31275_c), EC 1.3.1.9, 2.3.1.86
   NAD + Myristoyl-ACP <=> NADH + 2 H+ + (2E)-Tetradecenoyl-[acp]  (cytosol)
   Genes: ntp:CRH09_08550 or asd:AS9A_3620 or caba:SBC2_30110

28. C-acyltransferase(decarboxylating, oxoacyl- and enoyl-reducing and (rxn30116_c), EC 1.3.1.10, 2.3.1.85
   NADP + Myristoyl-ACP <=> NADPH + 2 H+ + (2E)-Tetradecenoyl-[acp]  (cytosol)
   Genes: lkm:EFP84_19320 or caba:SBC2_30110

29. Fatty-Acid Synthase (rxn31322_c), EC 2.3.1.85, 2.3.1.86, 4.2.1.58
   D-3-Hydroxyhexanoyl-[acp] <=> H2O + (2E)-Hexenoyl-[acp]  (cytosol)
   Genes: ntp:CRH09_08550 or lkm:EFP84_19320 or asd:AS9A_3620

30. Trans Hex-2-Enoyl-[Acp]-Reductase (rxn25745_c), EC 1.3.1.9, 2.3.1.86
   NAD + Hexanoyl-ACP <=> (2E)-Hexenoyl-[acp] + NADH + H+  (cytosol)
   Genes: ntp:CRH09_08550 or asd:AS9A_3620 or caba:SBC2_30110

31. Enoyl-[Acyl-Carrier-Protein] Reductase (Nadph) (N-C6:0) (rxn34717_c), EC 1.3.1.10, 1.3.1.39, 2.3.1.85
   NADPH + H+ + (2E)-Hexenoyl-[acp] <=> NADP + Hexanoyl-ACP  (cytosol)
   Genes: lkm:EFP84_19320 or caba:SBC2_30110

32. Fatty-Acid Synthase (rxn31327_c), EC 2.3.1.85, 2.3.1.86, 4.2.1.61
   2 H+ + R-3-hydroxypalmitoyl-acyl-carrierprotein- <=> H2O + (2E)-Hexadecenoyl-[acp]  (cytosol)
   Genes: ntp:CRH09_08550 or lkm:EFP84_19320 or asd:AS9A_3620

33. 2enoyl-acp reductase (c16:0) (rxn31277_c), EC 1.3.1.9, 2.3.1.86
   NAD + hexadecanoyl-acp <=> (2E)-Hexadecenoyl-[acp] + NADH + H+  (cytosol)
   Genes: ntp:CRH09_08550 or asd:AS9A_3620 or caba:SBC2_30110

34. Hexadecanoyl-[Acyl-Carrier Protein:Malonyl-Coa (rxn31887_c), EC 1.3.1.10, 2.3.1.85
   NADPH + H+ + (2E)-Hexadecenoyl-[acp] <=> NADP + hexadecanoyl-acp  (cytosol)
   Genes: lkm:EFP84_19320 or caba:SBC2_30110

35. Fatty-Acid Synthase (rxn31324_c), EC 2.3.1.85, 2.3.1.86, 4.2.1.58
   (R)-3-Hydroxydecanoyl-[acyl-carrier protein] <=> H2O + H+ + (2E)-Decenoyl-[acp]  (cytosol)
   Genes: ntp:CRH09_08550 or lkm:EFP84_19320 or asd:AS9A_3620

36. 2enoyl-acp reductase (c10:0) (rxn31272_c), EC 1.3.1.9, 2.3.1.86
   NAD + Decanoyl-ACP <=> (2E)-Decenoyl-[acp] + NADH + 2 H+  (cytosol)
   Genes: ntp:CRH09_08550 or asd:AS9A_3620 or caba:SBC2_30110

37. Enoyl-[Acyl-Carrier-Protein] Reductase (Nadph) (N-C10:0) (rxn34709_c), EC 1.3.1.10, 2.3.1.85
   NADPH + 2 H+ + (2E)-Decenoyl-[acp] <=> NADP + Decanoyl-ACP  (cytosol)
   Genes: lkm:EFP84_19320 or caba:SBC2_30110

38. Crotonoyl-[Acyl-Carrier-Protein] Hydratase (rxn31321_c), EC 4.2.1.58
   (R)-3-Hydroxybutanoyl-[acyl-carrier protein] <=> H2O + But-2-enoyl-[acyl-carrier protein]  (cytosol)
   Genes: ntp:CRH09_08550 or lkm:EFP84_19320 or asd:AS9A_3620

39. 2enoyl-acp reductase (c4:0) (rxn31253_c), EC 1.3.1.9, 2.3.1.86
   NAD + Butyryl-ACP <=> But-2-enoyl-[acyl-carrier protein] + NADH + 2 H+  (cytosol)
   Genes: ntp:CRH09_08550 or asd:AS9A_3620 or caba:SBC2_30110

40. Enoyl-[Acyl-Carrier-Protein] Reductase (Nadph) (N-C4:0) (rxn34716_c), EC 1.3.1.10
   NADPH + 2 H+ + But-2-enoyl-[acyl-carrier protein] <=> NADP + Butyryl-ACP  (cytosol)
   Genes: lkm:EFP84_19320 or caba:SBC2_30110

41. Fatty-Acid Synthase (rxn31325_c), EC 2.3.1.85, 2.3.1.86, 4.2.1.58
   D-3-Hydroxydodecanoyl-[acp] <=> H2O + (2E)-Dodecenoyl-[acp]  (cytosol)
   Genes: ntp:CRH09_08550 or lkm:EFP84_19320 or asd:AS9A_3620

42. Trans Dodec-2-Enoyl-[Acp] Reductase (rxn25749_c), EC 1.3.1.9, 2.3.1.86
   NAD + Dodecanoyl-ACP <=> (2E)-Dodecenoyl-[acp] + NADH + 2 H+  (cytosol)
   Genes: ntp:CRH09_08550 or asd:AS9A_3620 or caba:SBC2_30110

43. Enoyl-[Acyl-Carrier-Protein] Reductase (Nadph) (N-C12:0) (rxn34710_c), EC 1.3.1.10, 1.3.1.39, 2.3.1.85
   NADPH + 2 H+ + (2E)-Dodecenoyl-[acp] <=> NADP + Dodecanoyl-ACP  (cytosol)
   Genes: lkm:EFP84_19320 or caba:SBC2_30110